De Novo Triacylglycerol Biosynthesis TG(24:0/18:1(9Z)/18:2(9Z,12Z)) (SMP0020291, PW021166)

Organism: Homo sapiens
Category: Metabolic

Summary
A triglyceride (TG, triacylglycerol, TAG, or triacylglyceride) is an ester derived from glycerol and three fatty acids. Triglycerides are the main constituents of body fat in humans and other animals, as well as vegetable fat. They are also present in the blood to enable the bidirectional transference of adipose fat and blood glucose from the liver, and are a major component of human skin oils. (Wikipedia) De novo biosynthesis of triglycerides is also known as the phosphatidic acid pathway, and it is mainly associated with the liver and adipose tissue. All membrane-localized enzymes are coloured dark green in the image. First, dihydroxyacetone phosphate (or glycerone phosphate) from glycolysis is used by the cytosolic enzyme glycerol-3-phosphate dehydrogenase [NAD(+)] to synthesize sn-glycerol 3-phosphate. Second, the mitochondrial outer membrane enzyme glycerol-3-phosphate acyltransferase esterifies an acyl-group to the sn-1 position of sn-glycerol 3-phosphate to form 1-acyl-sn-glycerol 3-phosphate (lysophosphatidic acid or LPA). The next three steps are localized to the endoplasmic reticulum membrane. The enzyme 1-acyl-sn-glycerol-3-phosphate acyltransferase converts LPA into phosphatidic acid (1,2-diacyl-sn-glycerol 3-phosphate) by esterifying an acyl-group to the sn-2 position of the glycerol backbone. Next, magnesium-dependent phosphatidate phosphatase catalyzes the conversion of phosphatidic acid into diacylglycerol. Last, the enzyme diacylglycerol O-acyltransferase synthesizes triacylglycerol from diacylglycerol and a fatty acyl-CoA.

Proteins
Glycerol-3-phosphate acyltransferase 1, mitochondrial (GPAM, Q9HCL2); Glycerol-3-phosphate dehydrogenase [NAD(+)], cytoplasmic (GPD1, P21695); 1-acyl-sn-glycerol-3-phosphate acyltransferase alpha (AGPAT1, Q99943); Diacylglycerol O-acyltransferase 1 (DGAT1, O75907); Phosphatidate phosphatase LPIN1 (LPIN1, Q14693)

Metabolites
Coenzyme A; DG(24:0/18:1(9Z)/0:0); Dihydroxyacetone phosphate; Glycerol 3-phosphate; Hydrogen Ion; LPA(24:0/0:0); Linoleoyl-CoA; NAD; NADH; Oleoyl-CoA; PA(24:0/18:1(9Z)); Phosphate; TG(24:0/18:1(9Z)/18:2(9Z,12Z)); Tetracosanoyl-CoA; Water

Reactions
1. NADH + Dihydroxyacetone phosphate + Hydrogen Ion => NAD + Glycerol 3-phosphate; catalysed by Glycerol-3-phosphate dehydrogenase [NAD(+)], cytoplasmic (GPD1)
2. Tetracosanoyl-CoA + Glycerol 3-phosphate => Coenzyme A + LPA(24:0/0:0); catalysed by Glycerol-3-phosphate acyltransferase 1, mitochondrial (GPAM)
3. Oleoyl-CoA + LPA(24:0/0:0) => Coenzyme A + PA(24:0/18:1(9Z)); catalysed by 1-acyl-sn-glycerol-3-phosphate acyltransferase alpha (AGPAT1)
4. Water + PA(24:0/18:1(9Z)) => DG(24:0/18:1(9Z)/0:0) + Phosphate; catalysed by Phosphatidate phosphatase LPIN1 (LPIN1)
5. Linoleoyl-CoA + DG(24:0/18:1(9Z)/0:0) => Coenzyme A + TG(24:0/18:1(9Z)/18:2(9Z,12Z)); catalysed by Diacylglycerol O-acyltransferase 1 (DGAT1)

Linked pathways
Glycolysis via Dihydroxyacetone phosphate

References
PMID 18238778, PMID 21873652, PMID 16214399, PMID 8944226, PMID 24549054, PMID 7772607, PMID 14702039, PMID 17974005